# Styrene degradation - Enterobacteriaceae bacterium ENNIH2
KEGG pathway ebc00643
Organism: Enterobacteriaceae bacterium ENNIH2 (Prokaryotes > Bacteria > Enterobacteria > unclassified Enterobacteriaceae)
Genes are placed on KEGG's reference pathway by orthology. The organism may not use every step.
Only part of this genome's gene assignments is listed here.
Class: Metabolism > Xenobiotics biodegradation and metabolism

Reactions
Acrylamide => Acrylic acid. Acrylic acid + Ammonia <=> Acrylamide + H2O (R05551, EC 3.5.1.4). Catalysed by amidase: C2U52_22755.
2-Phenylacetamide => Phenylacetic acid. 2-Phenylacetamide + H2O <=> Phenylacetic acid + Ammonia (R02540, EC 3.5.1.4). Catalysed by amidase: C2U52_22755.
